lane122s000606_bin.3.o (franciscozorrilla/soil_auxo): Pyruvate metabolism
Organism: an organism or community that the file does not name
9 reactions and 9 genes.
The model file names no subsystems; reactions are grouped by the subsystem or pathway that their identifiers have in BiGG, VMH, KEGG or MetaCyc, so a group may be only a fragment of its pathway.

1. Acetate kinase, EC 2.7.2.1, 2.7.2.15
   Acetate + ATP <-> Acetyl phosphate + ADP  (cytosol)
   Genes: k141_347174_flag_1_multi_4_5867_len_10374_8

2. Acetyl-CoA synthetase, EC 6.2.1.1
   Acetate + ATP + Coenzyme A -> Acetyl-CoA + AMP + Diphosphate  (cytosol)
   Genes: k141_539579_flag_1_multi_2_0000_len_2438_1 or k141_56667_flag_1_multi_3_0000_len_7365_8

3. Alcohol dehydrogenase (L-lactaldehyde), EC 1.1.1.21, 1.1.1.6, 1.1.1.78
   L-Lactaldehyde + Nicotinamide adenine dinucleotide <-> H+ + Methylglyoxal + Nicotinamide adenine dinucleotide - reduced  (cytosol)

4. Aldose reductase (acetol)
   Acetol cytosol + H+ + Nicotinamide adenine dinucleotide phosphate - reduced -> (S)-Propane-1,2-diol + Nicotinamide adenine dinucleotide phosphate  (cytosol)

5. Lactate racemase, EC 5.1.2.1
   L-Lactate <-> D-Lactate  (cytosol)

6. Sodium transport out via ABC system, EC 3.6.3.15, 3.6.3.7
   ATP [cytosol] + H2O [cytosol] + Sodium [cytosol] -> ADP [cytosol] + H+ [cytosol] + Sodium [extracellular space] + Phosphate [cytosol]
   Genes: k141_22601_flag_1_multi_2_0000_len_1642_2

7. Oxaloacetate decarboxylase, EC 1.1.1.38, 1.1.1.40, 4.1.1.3
   H+ + Oxaloacetate -> CO2 + Pyruvate  (cytosol)
   Genes: k141_138840_flag_1_multi_4_0000_len_3921_2

8. Alcohol dehydrogenase  reverse rxn  acetaldehyde   ethanol, EC 1.1.1.1, 1.1.1.71
   Acetaldehyde + H+ + Nicotinamide adenine dinucleotide - reduced <-> Ethanol + Nicotinamide adenine dinucleotide  (cytosol)
   Genes: k141_117808_flag_1_multi_3_0000_len_1515_3

9. Alcohol dehydrogenase (ethanol), EC 1.1.1.1, 1.1.1.71
   Ethanol + Nicotinamide adenine dinucleotide <-> Acetaldehyde + H+ + Nicotinamide adenine dinucleotide - reduced  (cytosol)
   Genes: k141_231862_flag_1_multi_3_0000_len_4822_1 or k141_308543_flag_1_multi_2_0000_len_2565_1 or k141_453221_flag_1_multi_2_0000_len_2023_3

Genes: k141_347174_flag_1_multi_4_5867_len_10374_8, k141_539579_flag_1_multi_2_0000_len_2438_1, k141_56667_flag_1_multi_3_0000_len_7365_8, k141_117808_flag_1_multi_3_0000_len_1515_3, k141_231862_flag_1_multi_3_0000_len_4822_1, k141_308543_flag_1_multi_2_0000_len_2565_1, k141_453221_flag_1_multi_2_0000_len_2023_3, k141_22601_flag_1_multi_2_0000_len_1642_2, k141_138840_flag_1_multi_4_0000_len_3921_2